Valine, leucine and isoleucine degradation in an organism or community that the file does not name
Subsystem of SRR9220002.asm1 (Gibbons-Lab/2021_microbiome_course_data), a genome-scale metabolic model of an organism or community that the file does not name. It holds 5 reactions and 3 genes.
The model file names no subsystems; reactions are grouped by the subsystem or pathway that their identifiers have in BiGG, VMH, KEGG or MetaCyc, so a group may be only a fragment of its pathway.

reaction | equation | compartment | EC | gene rule | PMID
MCCC: Methylcrotonoyl-CoA carboxylase | 3-Methylbut-2-enoyl-CoA + ATP + Bicarbonate => 3-Methylglutaconyl-CoA + ADP + H+ + Phosphate | cytosol | 6.4.1.4 | k141_5_195 and k141_5_196 | -
MGCH: Methylglutaconyl-CoA hydratase | 3-Methylglutaconyl-CoA + H2O <=> Hydroxymethylglutaryl CoA | cytosol | 4.2.1.18 | - | -
OIVD1r: 2-oxoisovalerate dehydrogenase (acylating; 4-methyl-2-oxopentaoate) | 4-Methyl-2-oxopentanoate + CoA + NAD+ <=> CO2 + Isovaleryl-CoA + NADH | cytosol | 1.2.1.25 | k141_20_194 | -
OIVD2: 2-oxoisovalerate dehydrogenase (acylating; 3-methyl-2-oxobutanoate) | 3-Methyl-2-oxobutanoate + CoA + NAD+ => CO2 + Isobutyryl-CoA + NADH | cytosol | 1.2.1.25 | k141_20_194 | -
OIVD3: 2-oxoisovalerate dehydrogenase (acylating; 3-methyl-2-oxopentanoate) | (S)-3-Methyl-2-oxopentanoate + CoA + NAD+ => 2-Methylbutanoyl-CoA + CO2 + NADH | cytosol | 1.2.1.25 | k141_20_194 | -

Genes: k141_5_195, k141_5_196, k141_20_194